Terpenoid backbone biosynthesis in Candidatus Borkfalkia ceftriaxoniphila
Subsystem of 2508949.3 (emmamglass/ProbioticsAndWomensHealth), a genome-scale metabolic model of Candidatus Borkfalkia ceftriaxoniphila. It holds 11 reactions and 9 genes.
The model file names no subsystems; reactions are grouped by the subsystem or pathway that their identifiers have in BiGG, VMH, KEGG or MetaCyc, so a group may be only a fragment of its pathway.
Gene identifiers with a prefix, such as dsy:DSY0148, appear to be sequence matches in KEGG and can belong to other species.

reaction | equation | compartment | EC | gene rule | PMID
Cdp-Me Kinase | 4--cytidine5-diphospho-2-C-methyl-D-erythritol + ATP <=> 2-phospho-4--cytidine5-diphospho-2-C-methyl-D-erythritol + ADP + H+ | cytosol | 2.7.1.148 | dsy:DSY0148 | -
1-Deoxy-D-xylulose-5-phosphate isomeroreductase | 2-C-methyl-D-erythritol4-phosphate + NADP <=> 1-deoxy-D-xylulose5-phosphate + NADPH + H+ | cytosol | 1.1.1.267 | ssg:Selsp_1437 or psim:KR76_10670 | -
(E)-4-hydroxy-3-methylbut-2-en-1-yl-diphosphate:oxidized ferredoxin | 2-C-methyl-D-erythritol2-4-cyclodiphosphate + 2 H+ + 2 Reducedferredoxin <=> 1-Hydroxy-2-methyl-2-butenyl 4-diphosphate + H2O + 2 Oxidizedferredoxin | cytosol | 1.17.7.1 | twi:Thewi_1356 | -
(E)-4-hydroxy-3-methylbut-2-en-1-yl diphosphate reductase | NADH + H+ + 1-Hydroxy-2-methyl-2-butenyl 4-diphosphate => DMAPP + H2O + NAD | cytosol | 1.17.1.2 | piv:NCTC13079_00754 | -
(2E,6E)-farnesyl diphosphate synthetase | Isopentenyldiphosphate + DMAPP => PPi + H+ + Geranyldiphosphate | cytosol | 2.5.1.1 | ctx:Clo1313_1390 | -
(2E,6E)-farnesyl diphosphate synthase | Geranyldiphosphate + Isopentenyldiphosphate => PPi + H+ + Farnesyldiphosphate | cytosol | 2.5.1.10 | ctx:Clo1313_1390 | -
Heppp Synthase | 4 Isopentenyldiphosphate + Farnesyldiphosphate => all-trans-Heptaprenyl diphosphate + 4 PPi + 4 H+ | cytosol | 2.5.1.30 | ceu:A7L45_17825 | -
Trans,Trans-Farnesyl-Diphosphate:Isopentenyl-Diphosphate Farnesyltranstransferase | Isopentenyldiphosphate + Farnesyldiphosphate => Geranylgeranyl diphosphate + PPi + H+ | cytosol | 2.5.1.29 | ctx:Clo1313_1390 | -
(E)-4-hydroxy-3-methylbut-2-en-1-yl diphosphate reductase | NADPH + H+ + 1-Hydroxy-2-methyl-2-butenyl 4-diphosphate => H2O + NADP + Isopentenyldiphosphate | cytosol | 1.17.1.2 | piv:NCTC13079_00754 | -
Di-Trans,Poly-Cis-Decaprenyl-Diphosphate:Isopentenyl-Diphosphate | trans,trans,cis-Geranylgeranyl diphosphate + 7 Isopentenyldiphosphate => 7 PPi + 7 H+ + Bactoprenyl diphosphate | cytosol | 2.5.1.31 | thet:F1847_02735 | -
2-C-methyl-D-erythritol 2,4-cyclodiphosphate synthase | CMP + 2-C-methyl-D-erythritol2-4-cyclodiphosphate => 2-phospho-4--cytidine5-diphospho-2-C-methyl-D-erythritol | cytosol | 4.6.1.12 | fpra:CG447_03965 | -

Genes: dsy:DSY0148, ssg:Selsp_1437, psim:KR76_10670, twi:Thewi_1356, ceu:A7L45_17825, piv:NCTC13079_00754, ctx:Clo1313_1390, fpra:CG447_03965, thet:F1847_02735